Pathway: Metabolic pathways - Methylotuvimicrobium buryatense (part 1 of 7)
KEGG pathway mbur01100
Organism: Methylotuvimicrobium buryatense (Prokaryotes > Bacteria > other Gammaproteobacteria > Methylotuvimicrobium)
Derived from the reference map by orthology, which does not show that the pathway is active here.
Class: Pathway map

Fatty acid biosynthesis, elongation (module M00083, complete in this genome)
1) Acetyl-[acyl-carrier protein] + Malonyl-[acyl-carrier protein] <=> Acetoacetyl-[acp]. Acetyl-[acyl-carrier protein] + Malonyl-[acyl-carrier protein] <=> Acetoacetyl-[acp] + CO2 + Acyl-carrier protein (R04355, EC 2.3.1.179, 2.3.1.41). Catalysed by 3-oxoacyl-[acyl-carrier-protein] synthase I: EQU24_01700, EQU24_09665, EQU24_11140; 3-oxoacyl-[acyl-carrier-protein] synthase II: EQU24_01715, fabF (EQU24_10365).
2) Acetoacetyl-[acp] <=> (3R)-3-Hydroxybutanoyl-[acyl-carrier protein]. (3R)-3-Hydroxybutanoyl-[acyl-carrier protein] + NADP+ <=> Acetoacetyl-[acp] + NADPH + H+ (R04533, EC 1.1.1.100). Catalysed by 3-oxoacyl-[acyl-carrier protein] reductase: fabG (EQU24_01710), fabG (EQU24_10375).
3) (3R)-3-Hydroxybutanoyl-[acyl-carrier protein] <=> But-2-enoyl-[acyl-carrier protein]. (3R)-3-Hydroxybutanoyl-[acyl-carrier protein] <=> But-2-enoyl-[acyl-carrier protein] + H2O (R04428, EC 4.2.1.59). Catalysed by 3-hydroxyacyl-[acyl-carrier protein] dehydratase / trans-2-decenoyl-[acyl-carrier protein] isomerase: fabA (EQU24_09660); 3-hydroxyacyl-[acyl-carrier-protein] dehydratase: fabZ (EQU24_04830).
4) But-2-enoyl-[acyl-carrier protein] <=> Butyryl-[acp]. Butyryl-[acp] + NAD+ <=> But-2-enoyl-[acyl-carrier protein] + NADH + H+ (R04429, EC 1.3.1.9). Catalysed by enoyl-[acyl-carrier protein] reductase I: EQU24_15085. Alternatively: Butyryl-[acp] + NADP+ <=> But-2-enoyl-[acyl-carrier protein] + NADPH + H+ (R04430, EC 1.3.1.10). Catalysed by enoyl-[acyl-carrier protein] reductase I: EQU24_15085.
5) Butyryl-[acp] + Malonyl-[acyl-carrier protein] <=> 3-Oxohexanoyl-[acp]. Butyryl-[acp] + Malonyl-[acyl-carrier protein] <=> 3-Oxohexanoyl-[acp] + CO2 + Acyl-carrier protein (R04952, EC 2.3.1.179, 2.3.1.41). Catalysed by 3-oxoacyl-[acyl-carrier-protein] synthase I: EQU24_01700, EQU24_09665, EQU24_11140; 3-oxoacyl-[acyl-carrier-protein] synthase II: EQU24_01715, fabF.
6) 3-Oxohexanoyl-[acp] <=> (3R)-3-Hydroxyhexanoyl-[acyl-carrier protein]. (3R)-3-Hydroxyhexanoyl-[acyl-carrier protein] + NADP+ <=> 3-Oxohexanoyl-[acp] + NADPH + H+ (R04953, EC 1.1.1.100). Catalysed by 3-oxoacyl-[acyl-carrier protein] reductase: fabG.
7) (3R)-3-Hydroxyhexanoyl-[acyl-carrier protein] <=> trans-Hex-2-enoyl-[acp]. (3R)-3-Hydroxyhexanoyl-[acyl-carrier protein] <=> trans-Hex-2-enoyl-[acp] + H2O (R04954, EC 4.2.1.59). Catalysed by 3-hydroxyacyl-[acyl-carrier protein] dehydratase / trans-2-decenoyl-[acyl-carrier protein] isomerase: fabA; 3-hydroxyacyl-[acyl-carrier-protein] dehydratase: fabZ.
8) trans-Hex-2-enoyl-[acp] <=> Hexanoyl-[acp]. Hexanoyl-[acp] + NAD+ <=> trans-Hex-2-enoyl-[acp] + NADH + H+ (R04955, EC 1.3.1.9). Catalysed by enoyl-[acyl-carrier protein] reductase I: EQU24_15085. Alternatively: Hexanoyl-[acp] + NADP+ <=> trans-Hex-2-enoyl-[acp] + NADPH + H+ (R04956, EC 1.3.1.10). Catalysed by enoyl-[acyl-carrier protein] reductase I: EQU24_15085.
9) Hexanoyl-[acp] + Malonyl-[acyl-carrier protein] <=> 3-Oxooctanoyl-[acp]. Hexanoyl-[acp] + Malonyl-[acyl-carrier protein] <=> 3-Oxooctanoyl-[acp] + CO2 + Acyl-carrier protein (R04957, EC 2.3.1.179, 2.3.1.41). Catalysed by 3-oxoacyl-[acyl-carrier-protein] synthase I: EQU24_01700, EQU24_09665, EQU24_11140; 3-oxoacyl-[acyl-carrier-protein] synthase II: EQU24_01715, fabF.
10) 3-Oxooctanoyl-[acp] <=> (3R)-3-Hydroxyoctanoyl-[acyl-carrier protein]. (3R)-3-Hydroxyoctanoyl-[acyl-carrier protein] + NADP+ <=> 3-Oxooctanoyl-[acp] + NADPH + H+ (R04536, EC 1.1.1.100). Catalysed by 3-oxoacyl-[acyl-carrier protein] reductase: fabG.
11) (3R)-3-Hydroxyoctanoyl-[acyl-carrier protein] <=> trans-Oct-2-enoyl-[acp]. (3R)-3-Hydroxyoctanoyl-[acyl-carrier protein] <=> trans-Oct-2-enoyl-[acp] + H2O (R04537, EC 4.2.1.59). Catalysed by 3-hydroxyacyl-[acyl-carrier protein] dehydratase / trans-2-decenoyl-[acyl-carrier protein] isomerase: fabA; 3-hydroxyacyl-[acyl-carrier-protein] dehydratase: fabZ.
12) trans-Oct-2-enoyl-[acp] <=> Octanoyl-[acp]. Octanoyl-[acp] + NAD+ <=> trans-Oct-2-enoyl-[acp] + NADH + H+ (R04958, EC 1.3.1.9). Catalysed by enoyl-[acyl-carrier protein] reductase I: EQU24_15085. Alternatively: Octanoyl-[acp] + NADP+ <=> trans-Oct-2-enoyl-[acp] + NADPH + H+ (R04959, EC 1.3.1.10). Catalysed by enoyl-[acyl-carrier protein] reductase I: EQU24_15085.
13) Octanoyl-[acp] + Malonyl-[acyl-carrier protein] <=> 3-Oxodecanoyl-[acp]. Octanoyl-[acp] + Malonyl-[acyl-carrier protein] <=> 3-Oxodecanoyl-[acp] + CO2 + Acyl-carrier protein (R04960, EC 2.3.1.179, 2.3.1.41). Catalysed by 3-oxoacyl-[acyl-carrier-protein] synthase I: EQU24_01700, EQU24_09665, EQU24_11140; 3-oxoacyl-[acyl-carrier-protein] synthase II: EQU24_01715, fabF.
14) 3-Oxodecanoyl-[acp] <=> (3R)-3-Hydroxydecanoyl-[acyl-carrier protein]. (3R)-3-Hydroxydecanoyl-[acyl-carrier protein] + NADP+ <=> 3-Oxodecanoyl-[acp] + NADPH (R04534, EC 1.1.1.100). Catalysed by 3-oxoacyl-[acyl-carrier protein] reductase: fabG.
15) (3R)-3-Hydroxydecanoyl-[acyl-carrier protein] <=> trans-Dec-2-enoyl-[acp]. (3R)-3-Hydroxydecanoyl-[acyl-carrier protein] <=> trans-Dec-2-enoyl-[acp] + H2O (R04535, EC 4.2.1.59). Catalysed by 3-hydroxyacyl-[acyl-carrier protein] dehydratase / trans-2-decenoyl-[acyl-carrier protein] isomerase: fabA; 3-hydroxyacyl-[acyl-carrier-protein] dehydratase: fabZ.
16) trans-Dec-2-enoyl-[acp] <=> Decanoyl-[acp]. Decanoyl-[acp] + NAD+ <=> trans-Dec-2-enoyl-[acp] + NADH + H+ (R04961, EC 1.3.1.9). Catalysed by enoyl-[acyl-carrier protein] reductase I: EQU24_15085. Alternatively: Decanoyl-[acp] + NADP+ <=> trans-Dec-2-enoyl-[acp] + NADPH + H+ (R04962, EC 1.3.1.10). Catalysed by enoyl-[acyl-carrier protein] reductase I: EQU24_15085.
17) Decanoyl-[acp] + Malonyl-[acyl-carrier protein] <=> 3-Oxododecanoyl-[acp]. Decanoyl-[acp] + Malonyl-[acyl-carrier protein] <=> 3-Oxododecanoyl-[acp] + CO2 + Acyl-carrier protein (R04963, EC 2.3.1.179, 2.3.1.41). Catalysed by 3-oxoacyl-[acyl-carrier-protein] synthase I: EQU24_01700, EQU24_09665, EQU24_11140; 3-oxoacyl-[acyl-carrier-protein] synthase II: EQU24_01715, fabF.
18) 3-Oxododecanoyl-[acp] <=> (3R)-3-Hydroxydodecanoyl-[acyl-carrier protein]. (3R)-3-Hydroxydodecanoyl-[acyl-carrier protein] + NADP+ <=> 3-Oxododecanoyl-[acp] + NADPH + H+ (R04964, EC 1.1.1.100). Catalysed by 3-oxoacyl-[acyl-carrier protein] reductase: fabG.
19) (3R)-3-Hydroxydodecanoyl-[acyl-carrier protein] <=> trans-Dodec-2-enoyl-[acp]. (3R)-3-Hydroxydodecanoyl-[acyl-carrier protein] <=> trans-Dodec-2-enoyl-[acp] + H2O (R04965, EC 4.2.1.59). Catalysed by 3-hydroxyacyl-[acyl-carrier protein] dehydratase / trans-2-decenoyl-[acyl-carrier protein] isomerase: fabA; 3-hydroxyacyl-[acyl-carrier-protein] dehydratase: fabZ.
20) trans-Dodec-2-enoyl-[acp] <=> Dodecanoyl-[acyl-carrier protein]. Dodecanoyl-[acyl-carrier protein] + NAD+ <=> trans-Dodec-2-enoyl-[acp] + NADH + H+ (R04724, EC 1.3.1.9). Catalysed by enoyl-[acyl-carrier protein] reductase I: EQU24_15085. Alternatively: Dodecanoyl-[acyl-carrier protein] + NADP+ <=> trans-Dodec-2-enoyl-[acp] + NADPH + H+ (R04725, EC 1.3.1.10). Catalysed by enoyl-[acyl-carrier protein] reductase I: EQU24_15085.
21) Dodecanoyl-[acyl-carrier protein] + Malonyl-[acyl-carrier protein] <=> 3-Oxotetradecanoyl-[acp]. Dodecanoyl-[acyl-carrier protein] + Malonyl-[acyl-carrier protein] <=> 3-Oxotetradecanoyl-[acp] + CO2 + Acyl-carrier protein (R04726, EC 2.3.1.179, 2.3.1.41). Catalysed by 3-oxoacyl-[acyl-carrier-protein] synthase I: EQU24_01700, EQU24_09665, EQU24_11140; 3-oxoacyl-[acyl-carrier-protein] synthase II: EQU24_01715, fabF.
22) 3-Oxotetradecanoyl-[acp] <=> (3R)-3-Hydroxytetradecanoyl-[acyl-carrier protein]. (3R)-3-Hydroxytetradecanoyl-[acyl-carrier protein] + NADP+ <=> 3-Oxotetradecanoyl-[acp] + NADPH + H+ (R04566, EC 1.1.1.100). Catalysed by 3-oxoacyl-[acyl-carrier protein] reductase: fabG.
23) (3R)-3-Hydroxytetradecanoyl-[acyl-carrier protein] <=> trans-Tetradec-2-enoyl-[acp]. (3R)-3-Hydroxytetradecanoyl-[acyl-carrier protein] <=> trans-Tetradec-2-enoyl-[acp] + H2O (R04568, EC 4.2.1.59). Catalysed by 3-hydroxyacyl-[acyl-carrier protein] dehydratase / trans-2-decenoyl-[acyl-carrier protein] isomerase: fabA; 3-hydroxyacyl-[acyl-carrier-protein] dehydratase: fabZ.
24) trans-Tetradec-2-enoyl-[acp] <=> Tetradecanoyl-[acp]. Tetradecanoyl-[acp] + NAD+ <=> trans-Tetradec-2-enoyl-[acp] + NADH + H+ (R04966, EC 1.3.1.9). Catalysed by enoyl-[acyl-carrier protein] reductase I: EQU24_15085. Alternatively: Tetradecanoyl-[acp] + NADP+ <=> trans-Tetradec-2-enoyl-[acp] + NADPH + H+ (R04967, EC 1.3.1.10). Catalysed by enoyl-[acyl-carrier protein] reductase I: EQU24_15085.
25) Tetradecanoyl-[acp] + Malonyl-[acyl-carrier protein] <=> 3-Oxohexadecanoyl-[acp]. Tetradecanoyl-[acp] + Malonyl-[acyl-carrier protein] <=> 3-Oxohexadecanoyl-[acp] + CO2 + Acyl-carrier protein (R04968, EC 2.3.1.179, 2.3.1.41). Catalysed by 3-oxoacyl-[acyl-carrier-protein] synthase I: EQU24_01700, EQU24_09665, EQU24_11140; 3-oxoacyl-[acyl-carrier-protein] synthase II: EQU24_01715, fabF.
26) 3-Oxohexadecanoyl-[acp] <=> (3R)-3-Hydroxypalmitoyl-[acyl-carrier protein]. (3R)-3-Hydroxypalmitoyl-[acyl-carrier protein] + NADP+ <=> 3-Oxohexadecanoyl-[acp] + NADPH + H+ (R04543, EC 1.1.1.100). Catalysed by 3-oxoacyl-[acyl-carrier protein] reductase: fabG.
27) (3R)-3-Hydroxypalmitoyl-[acyl-carrier protein] <=> trans-Hexadec-2-enoyl-[acp]. (3R)-3-Hydroxypalmitoyl-[acyl-carrier protein] <=> trans-Hexadec-2-enoyl-[acp] + H2O (R04544, EC 4.2.1.59). Catalysed by 3-hydroxyacyl-[acyl-carrier protein] dehydratase / trans-2-decenoyl-[acyl-carrier protein] isomerase: fabA; 3-hydroxyacyl-[acyl-carrier-protein] dehydratase: fabZ.
28) trans-Hexadec-2-enoyl-[acp] <=> Hexadecanoyl-[acp]. Hexadecanoyl-[acp] + NAD+ <=> trans-Hexadec-2-enoyl-[acp] + NADH + H+ (R04969, EC 1.3.1.9). Catalysed by enoyl-[acyl-carrier protein] reductase I: EQU24_15085. Alternatively: Hexadecanoyl-[acp] + NADP+ <=> trans-Hexadec-2-enoyl-[acp] + NADPH + H+ (R04970, EC 1.3.1.10). Catalysed by enoyl-[acyl-carrier protein] reductase I: EQU24_15085.

Citrate cycle (TCA cycle, Krebs cycle) (module M00009, complete in this genome)
1) Acetyl-CoA + Oxaloacetate <=> Citrate. Citrate + CoA <=> Acetyl-CoA + H2O + Oxaloacetate (R00351, EC 2.3.3.1). Catalysed by citrate synthase: EQU24_06010, gltA (EQU24_06100).
2) Citrate <=> Isocitrate. Citrate <=> cis-Aconitate + H2O (R01325, EC 4.2.1.3). Catalysed by aconitate hydratase: acnA (EQU24_19870); aconitate hydratase 2 / 2-methylisocitrate dehydratase: acnB (EQU24_06015). Then: Isocitrate <=> cis-Aconitate + H2O (R01900, EC 4.2.1.3). Catalysed by aconitate hydratase: acnA; aconitate hydratase 2 / 2-methylisocitrate dehydratase: acnB. Alternatively: Citrate <=> Isocitrate (R01324, EC 4.2.1.3). Catalysed by aconitate hydratase: acnA; aconitate hydratase 2 / 2-methylisocitrate dehydratase: acnB.
3) Isocitrate <=> 2-Oxoglutarate. Isocitrate + NADP+ <=> Oxalosuccinate + NADPH + H+ (R01899, EC 1.1.1.42). Catalysed by isocitrate dehydrogenase: EQU24_21320. Then: Oxalosuccinate <=> 2-Oxoglutarate + CO2 (R00268, EC 1.1.1.42). Catalysed by isocitrate dehydrogenase: EQU24_21320. Alternatively: Isocitrate + NADP+ <=> 2-Oxoglutarate + CO2 + NADPH + H+ (R00267, EC 1.1.1.42). Catalysed by isocitrate dehydrogenase: EQU24_21320. Alternatively: Isocitrate + NAD+ <=> 2-Oxoglutarate + CO2 + NADH + H+ (R00709, EC 1.1.1.41). Catalysed by isocitrate dehydrogenase (NAD+): EQU24_06025.
4) 2-Oxoglutarate + Enzyme N6-(lipoyl)lysine => [Dihydrolipoyllysine-residue succinyltransferase] S-succinyldihydrolipoyllysine. 2-Oxoglutarate + Thiamin diphosphate <=> 3-Carboxy-1-hydroxypropyl-ThPP + CO2 (R00621, EC 1.2.4.2). Catalysed by 2-oxoglutarate dehydrogenase E1 component: EQU24_11655. Then: 3-Carboxy-1-hydroxypropyl-ThPP + Enzyme N6-(lipoyl)lysine <=> [Dihydrolipoyllysine-residue succinyltransferase] S-succinyldihydrolipoyllysine + Thiamin diphosphate (R03316, EC 1.2.4.2). Catalysed by 2-oxoglutarate dehydrogenase E1 component: EQU24_11655. Alternatively: 2-Oxoglutarate + Enzyme N6-(lipoyl)lysine <=> [Dihydrolipoyllysine-residue succinyltransferase] S-succinyldihydrolipoyllysine + CO2 (R01700, EC 1.2.4.2). Catalysed by 2-oxoglutarate dehydrogenase E1 component: EQU24_11655.
5) [Dihydrolipoyllysine-residue succinyltransferase] S-succinyldihydrolipoyllysine => Succinyl-CoA + Enzyme N6-(dihydrolipoyl)lysine. Succinyl-CoA + Enzyme N6-(dihydrolipoyl)lysine <=> CoA + [Dihydrolipoyllysine-residue succinyltransferase] S-succinyldihydrolipoyllysine (R02570, EC 2.3.1.61). Catalysed by 2-oxoglutarate dehydrogenase E2 component (dihydrolipoamide succinyltransferase): odhB (EQU24_11660).
6) Enzyme N6-(dihydrolipoyl)lysine <=> Enzyme N6-(lipoyl)lysine. Enzyme N6-(dihydrolipoyl)lysine + NAD+ <=> Enzyme N6-(lipoyl)lysine + NADH + H+ (R07618, EC 1.8.1.4). Catalysed by dihydrolipoyl dehydrogenase: lpdA (EQU24_06085), lpdA (EQU24_11665).
- Alternative to steps 4-5: 2-Oxoglutarate <=> Succinyl-CoA. 2 Reduced ferredoxin + Succinyl-CoA + CO2 + 2 H+ <=> 2 Oxidized ferredoxin + 2-Oxoglutarate + CoA (R01197, EC 1.2.7.11, 1.2.7.3). Catalysed by 2-oxoglutarate/2-oxoacid ferredoxin oxidoreductase subunit alpha: EQU24_20920; 2-oxoglutarate/2-oxoacid ferredoxin oxidoreductase subunit beta: EQU24_20925.
7) Succinyl-CoA <=> Succinate. ATP + Succinate + CoA <=> ADP + Orthophosphate + Succinyl-CoA (R00405, EC 6.2.1.5). Catalysed by succinyl-CoA synthetase alpha subunit: sucD (EQU24_04220); succinyl-CoA synthetase beta subunit: EQU24_04215.
8) Succinate <=> Fumarate. Quinone + Succinate <=> Hydroquinone + Fumarate (R02164, EC 1.3.5.1). Catalysed by succinate dehydrogenase flavoprotein subunit: EQU24_06975; succinate dehydrogenase iron-sulfur subunit: EQU24_06980; succinate dehydrogenase cytochrome b subunit: sdhC (EQU24_06965); succinate dehydrogenase membrane anchor subunit: sdhD (EQU24_06970).
9) Fumarate <=> (S)-Malate. (S)-Malate <=> Fumarate + H2O (R01082, EC 4.2.1.2). Catalysed by fumarate hydratase, class I: EQU24_08335; fumarate hydratase, class II: EQU24_01795.
10) (S)-Malate <=> Oxaloacetate. (S)-Malate + NAD+ <=> Oxaloacetate + NADH + H+ (R00342, EC 1.1.1.37). Catalysed by malate dehydrogenase: EQU24_04575.

Tetrahydrofolate biosynthesis, GTP => THF (module M00126, complete in this genome)
1) GTP <=> Formamidopyrimidine nucleoside triphosphate. GTP + H2O <=> Formamidopyrimidine nucleoside triphosphate (R00428, EC 3.5.4.16). Catalysed by GTP cyclohydrolase IA: folE (EQU24_10430); GTP cyclohydrolase IB: EQU24_16900.
2) Formamidopyrimidine nucleoside triphosphate <=> 2,5-Diaminopyrimidine nucleoside triphosphate. Formamidopyrimidine nucleoside triphosphate + H2O <=> 2,5-Diaminopyrimidine nucleoside triphosphate + Formate (R05046, EC 3.5.4.16). Catalysed by GTP cyclohydrolase IA: folE; GTP cyclohydrolase IB: EQU24_16900.
3) 2,5-Diaminopyrimidine nucleoside triphosphate <=> 2,5-Diamino-6-(5'-triphosphoryl-3',4'-trihydroxy-2'-oxopentyl)-amino-4-oxopyrimidine (R05048, EC 3.5.4.16). Catalysed by GTP cyclohydrolase IA: folE; GTP cyclohydrolase IB: EQU24_16900.
4) 2,5-Diamino-6-(5'-triphosphoryl-3',4'-trihydroxy-2'-oxopentyl)-amino-4-oxopyrimidine <=> 7,8-Dihydroneopterin 3'-triphosphate. 7,8-Dihydroneopterin 3'-triphosphate + H2O <=> 2,5-Diamino-6-(5'-triphosphoryl-3',4'-trihydroxy-2'-oxopentyl)-amino-4-oxopyrimidine (R04639, EC 3.5.4.16). Catalysed by GTP cyclohydrolase IA: folE; GTP cyclohydrolase IB: EQU24_16900.
5) 7,8-Dihydroneopterin 3'-triphosphate <=> Dihydroneopterin phosphate. Reaction R04638. No gene is listed for this step.
6) Dihydroneopterin phosphate <=> 7,8-Dihydroneopterin. Reaction R04621. No gene is listed for this step.
- Alternative to steps 5-6: 7,8-Dihydroneopterin 3'-triphosphate <=> 7,8-Dihydroneopterin. 7,8-Dihydroneopterin 3'-triphosphate + 3 H2O <=> 7,8-Dihydroneopterin + 3 Orthophosphate (R04620, EC 3.1.3.1). Catalysed by alkaline phosphatase: EQU24_18995.
7) 7,8-Dihydroneopterin <=> 6-(Hydroxymethyl)-7,8-dihydropterin. 7,8-Dihydroneopterin <=> Glycolaldehyde + 6-(Hydroxymethyl)-7,8-dihydropterin (R03504, EC 4.1.2.25). Catalysed by 7,8-dihydroneopterin aldolase/epimerase/oxygenase: folB (EQU24_00490).
8) 6-(Hydroxymethyl)-7,8-dihydropterin <=> 6-Hydroxymethyl-7,8-dihydropterin diphosphate. ATP + 6-(Hydroxymethyl)-7,8-dihydropterin <=> AMP + 6-Hydroxymethyl-7,8-dihydropterin diphosphate (R03503, EC 2.7.6.3). Catalysed by 2-amino-4-hydroxy-6-hydroxymethyldihydropteridine diphosphokinase: folK (EQU24_00485), folK (EQU24_03300).
9) From the product of step 7: 6-(Hydroxymethyl)-7,8-dihydropterin <=> Dihydropteroate. 6-(Hydroxymethyl)-7,8-dihydropterin + 4-Aminobenzoate <=> Dihydropteroate + H2O (R03066, EC 2.5.1.15). Catalysed by dihydropteroate synthase: folP (EQU24_12280).
10) From the product of step 8: 6-Hydroxymethyl-7,8-dihydropterin diphosphate <=> Dihydropteroate. 6-Hydroxymethyl-7,8-dihydropterin diphosphate + 4-Aminobenzoate <=> Diphosphate + Dihydropteroate (R03067, EC 2.5.1.15). Catalysed by dihydropteroate synthase: folP.
11) Dihydropteroate <=> Dihydrofolate. ATP + Dihydropteroate + L-Glutamate <=> ADP + Orthophosphate + Dihydrofolate (R02237, EC 6.3.2.12, 6.3.2.17). Catalysed by dihydrofolate synthase / folylpolyglutamate synthase: folC (EQU24_13195).
12) Dihydrofolate <=> Tetrahydrofolate. Tetrahydrofolate + NAD+ <=> Dihydrofolate + NADH + H+ (R00936, EC 1.5.1.3). Catalysed by dihydrofolate reductase: EQU24_21380. Alternatively: Tetrahydrofolate + NADP+ <=> Dihydrofolate + NADPH + H+ (R00939, EC 1.5.1.3). Catalysed by dihydrofolate reductase: EQU24_21380.

Pentose phosphate pathway (Pentose phosphate cycle) (module M00004, complete in this genome)
1) beta-D-Glucose 6-phosphate <=> D-Glucono-1,5-lactone 6-phosphate. beta-D-Glucose 6-phosphate + NADP+ <=> D-Glucono-1,5-lactone 6-phosphate + NADPH + H+ (R02736, EC 1.1.1.363, 1.1.1.49). Catalysed by glucose-6-phosphate 1-dehydrogenase: EQU24_21200, zwf (EQU24_22015). Alternatively: beta-D-Glucose 6-phosphate + NAD+ <=> D-Glucono-1,5-lactone 6-phosphate + NADH + H+ (R10907, EC 1.1.1.363). Catalysed by glucose-6-phosphate 1-dehydrogenase: EQU24_21200, zwf.
2) D-Glucono-1,5-lactone 6-phosphate <=> 6-Phospho-D-gluconate. D-Glucono-1,5-lactone 6-phosphate + H2O <=> 6-Phospho-D-gluconate (R02035, EC 3.1.1.31). Catalysed by 6-phosphogluconolactonase: pgl (EQU24_21270).
3) 6-Phospho-D-gluconate <=> D-Ribulose 5-phosphate. 6-Phospho-D-gluconate + NADP+ <=> D-Ribulose 5-phosphate + CO2 + NADPH + H+ (R01528, EC 1.1.1.44). Catalysed by 6-phosphogluconate dehydrogenase: gnd (EQU24_21195). Alternatively: 6-Phospho-D-gluconate + NAD+ <=> D-Ribulose 5-phosphate + CO2 + NADH + H+ (R10221, EC 1.1.1.343). Catalysed by 6-phosphogluconate dehydrogenase: gnd.
4) D-Ribulose 5-phosphate <=> D-Xylulose 5-phosphate (R01529, EC 5.1.3.1). Catalysed by ribulose-phosphate 3-epimerase: EQU24_21910.
5) From the product of step 3: D-Ribulose 5-phosphate <=> D-Ribose 5-phosphate. D-Ribose 5-phosphate <=> D-Ribulose 5-phosphate (R01056, EC 5.3.1.6). Catalysed by ribose 5-phosphate isomerase A: rpiA (EQU24_13265), rpiA (EQU24_18085).
6) D-Ribose 5-phosphate + D-Xylulose 5-phosphate <=> Sedoheptulose 7-phosphate + D-Glyceraldehyde 3-phosphate. Sedoheptulose 7-phosphate + D-Glyceraldehyde 3-phosphate <=> D-Ribose 5-phosphate + D-Xylulose 5-phosphate (R01641, EC 2.2.1.1). Catalysed by transketolase: tkt (EQU24_21555), tkt (EQU24_21570), tkt (EQU24_21585), tkt (EQU24_21600).
7) Sedoheptulose 7-phosphate + D-Glyceraldehyde 3-phosphate <=> D-Erythrose 4-phosphate + D-Fructose 6-phosphate (R08575, EC 2.2.1.2). Catalysed by transaldolase: EQU24_21545.
8) D-Erythrose 4-phosphate + D-Xylulose 5-phosphate <=> D-Fructose 6-phosphate + D-Glyceraldehyde 3-phosphate. D-Fructose 6-phosphate + D-Glyceraldehyde 3-phosphate <=> D-Erythrose 4-phosphate + D-Xylulose 5-phosphate (R01067, EC 2.2.1.1). Catalysed by transketolase: tkt.
9) D-Fructose 6-phosphate <=> alpha-D-Glucose 6-phosphate. alpha-D-Glucose 6-phosphate <=> D-Fructose 6-phosphate (R13199, EC 5.3.1.9). Catalysed by glucose-6-phosphate isomerase: EQU24_00585.
10) alpha-D-Glucose 6-phosphate <=> beta-D-Glucose 6-phosphate (R02739, EC 5.3.1.9). Catalysed by glucose-6-phosphate isomerase: EQU24_00585.

Valine/isoleucine biosynthesis, pyruvate => valine / 2-oxobutanoate => isoleucine (module M00019, complete in this genome)
1) Pyruvate <=> (S)-2-Acetolactate. (S)-2-Acetolactate + CO2 <=> 2 Pyruvate (R00226, EC 2.2.1.6). Catalysed by acetolactate synthase I/II/III large subunit: EQU24_04060; acetolactate synthase I/III small subunit: ilvN (EQU24_04065).
2) (S)-2-Acetolactate <=> 3-Hydroxy-3-methyl-2-oxobutanoic acid (R05071, EC 1.1.1.86). Catalysed by ketol-acid reductoisomerase: ilvC (EQU24_04070).
3) 3-Hydroxy-3-methyl-2-oxobutanoic acid => (R)-2,3-Dihydroxy-3-methylbutanoate. (R)-2,3-Dihydroxy-3-methylbutanoate + NADP+ <=> 3-Hydroxy-3-methyl-2-oxobutanoic acid + NADPH + H+ (R04440, EC 1.1.1.86). Catalysed by ketol-acid reductoisomerase: ilvC.
- Alternative to steps 2-3: (S)-2-Acetolactate => (R)-2,3-Dihydroxy-3-methylbutanoate. (R)-2,3-Dihydroxy-3-methylbutanoate + NADP+ <=> (S)-2-Acetolactate + NADPH + H+ (R04439, EC 1.1.1.86). Catalysed by ketol-acid reductoisomerase: ilvC.
4) (R)-2,3-Dihydroxy-3-methylbutanoate <=> 3-Methyl-2-oxobutanoic acid. (R)-2,3-Dihydroxy-3-methylbutanoate <=> 3-Methyl-2-oxobutanoic acid + H2O (R04441, EC 4.2.1.9). Catalysed by dihydroxy-acid dehydratase: ilvD (EQU24_09430).
5) 3-Methyl-2-oxobutanoic acid <=> L-Valine. L-Valine + 2-Oxoglutarate <=> 3-Methyl-2-oxobutanoic acid + L-Glutamate (R01214, EC 2.6.1.42). Catalysed by branched-chain amino acid aminotransferase: EQU24_07045.
6) New starting compound: 2-Oxobutanoate <=> (S)-2-Aceto-2-hydroxybutanoate. Pyruvate + 2-Oxobutanoate <=> (S)-2-Aceto-2-hydroxybutanoate + CO2 (R08648, EC 2.2.1.6). Catalysed by acetolactate synthase I/II/III large subunit: EQU24_04060; acetolactate synthase I/III small subunit: ilvN.
7) (S)-2-Aceto-2-hydroxybutanoate <=> (R)-3-Hydroxy-3-methyl-2-oxopentanoate (R05069, EC 1.1.1.86). Catalysed by ketol-acid reductoisomerase: ilvC.
8) (R)-3-Hydroxy-3-methyl-2-oxopentanoate => (R)-2,3-Dihydroxy-3-methylpentanoate. (R)-2,3-Dihydroxy-3-methylpentanoate + NADP+ <=> (R)-3-Hydroxy-3-methyl-2-oxopentanoate + NADPH + H+ (R05068, EC 1.1.1.86). Catalysed by ketol-acid reductoisomerase: ilvC.
9) (R)-2,3-Dihydroxy-3-methylpentanoate <=> (S)-3-Methyl-2-oxopentanoic acid. (R)-2,3-Dihydroxy-3-methylpentanoate <=> (S)-3-Methyl-2-oxopentanoic acid + H2O (R05070, EC 4.2.1.9). Catalysed by dihydroxy-acid dehydratase: ilvD.
10) (S)-3-Methyl-2-oxopentanoic acid <=> L-Isoleucine. L-Isoleucine + 2-Oxoglutarate <=> (S)-3-Methyl-2-oxopentanoic acid + L-Glutamate (R02199, EC 2.6.1.42). Catalysed by branched-chain amino acid aminotransferase: EQU24_07045.

De novo purine biosynthesis, PRPP + glutamine => IMP (module M00048, complete in this genome)
1) 5-Phospho-alpha-D-ribose 1-diphosphate + L-Glutamine <=> 5-Phosphoribosylamine. 5-Phosphoribosylamine + Diphosphate + L-Glutamate <=> L-Glutamine + 5-Phospho-alpha-D-ribose 1-diphosphate + H2O (R01072, EC 2.4.2.14). Catalysed by amidophosphoribosyltransferase: EQU24_13180.
2) 5-Phosphoribosylamine <=> 5'-Phosphoribosylglycinamide. ATP + 5-Phosphoribosylamine + Glycine <=> ADP + Orthophosphate + 5'-Phosphoribosylglycinamide (R04144, EC 6.3.4.13). Catalysed by phosphoribosylamine---glycine ligase: purD (EQU24_12750).
3) 5'-Phosphoribosylglycinamide <=> 5'-Phosphoribosyl-N-formylglycinamide. 10-Formyltetrahydrofolate + 5'-Phosphoribosylglycinamide <=> Tetrahydrofolate + 5'-Phosphoribosyl-N-formylglycinamide (R04325, EC 2.1.2.2). Catalysed by phosphoribosylglycinamide formyltransferase 1: EQU24_06080.
4) 5'-Phosphoribosyl-N-formylglycinamide <=> 2-(Formamido)-N1-(5'-phosphoribosyl)acetamidine. ATP + 5'-Phosphoribosyl-N-formylglycinamide + L-Glutamine + H2O <=> ADP + Orthophosphate + 2-(Formamido)-N1-(5'-phosphoribosyl)acetamidine + L-Glutamate (R04463, EC 6.3.5.3). Catalysed by phosphoribosylformylglycinamidine synthase: EQU24_12240.
5) 2-(Formamido)-N1-(5'-phosphoribosyl)acetamidine <=> Aminoimidazole ribotide. ATP + 2-(Formamido)-N1-(5'-phosphoribosyl)acetamidine <=> ADP + Orthophosphate + Aminoimidazole ribotide (R04208, EC 6.3.3.1). Catalysed by phosphoribosylformylglycinamidine cyclo-ligase: EQU24_17965.
6) Aminoimidazole ribotide <=> 5-Carboxyamino-1-(5-phospho-D-ribosyl)imidazole. ATP + Aminoimidazole ribotide + HCO3- <=> ADP + Orthophosphate + 5-Carboxyamino-1-(5-phospho-D-ribosyl)imidazole (R07404, EC 6.3.4.18). Catalysed by 5-(carboxyamino)imidazole ribonucleotide synthase: EQU24_06120.
7) 5-Carboxyamino-1-(5-phospho-D-ribosyl)imidazole <=> 1-(5-Phospho-D-ribosyl)-5-amino-4-imidazolecarboxylate (R07405, EC 5.4.99.18). Catalysed by 5-(carboxyamino)imidazole ribonucleotide mutase: purE (EQU24_06115).
8) 1-(5-Phospho-D-ribosyl)-5-amino-4-imidazolecarboxylate <=> 1-(5'-Phosphoribosyl)-5-amino-4-(N-succinocarboxamide)-imidazole. ATP + 1-(5-Phospho-D-ribosyl)-5-amino-4-imidazolecarboxylate + L-Aspartate <=> ADP + Orthophosphate + 1-(5'-Phosphoribosyl)-5-amino-4-(N-succinocarboxamide)-imidazole (R04591, EC 6.3.2.6). Catalysed by phosphoribosylaminoimidazole-succinocarboxamide synthase: EQU24_00720.
9) 1-(5'-Phosphoribosyl)-5-amino-4-(N-succinocarboxamide)-imidazole <=> 1-(5'-Phosphoribosyl)-5-amino-4-imidazolecarboxamide. 1-(5'-Phosphoribosyl)-5-amino-4-(N-succinocarboxamide)-imidazole <=> Fumarate + 1-(5'-Phosphoribosyl)-5-amino-4-imidazolecarboxamide (R04559, EC 4.3.2.2). Catalysed by adenylosuccinate lyase: EQU24_14865.
10) 1-(5'-Phosphoribosyl)-5-amino-4-imidazolecarboxamide <=> 1-(5'-Phosphoribosyl)-5-formamido-4-imidazolecarboxamide. 10-Formyltetrahydrofolate + 1-(5'-Phosphoribosyl)-5-amino-4-imidazolecarboxamide <=> Tetrahydrofolate + 1-(5'-Phosphoribosyl)-5-formamido-4-imidazolecarboxamide (R04560, EC 2.1.2.3). Catalysed by phosphoribosylaminoimidazolecarboxamide formyltransferase / IMP cyclohydrolase: purH (EQU24_12740).
11) 1-(5'-Phosphoribosyl)-5-formamido-4-imidazolecarboxamide <=> IMP. IMP + H2O <=> 1-(5'-Phosphoribosyl)-5-formamido-4-imidazolecarboxamide (R01127, EC 3.5.4.10). Catalysed by phosphoribosylaminoimidazolecarboxamide formyltransferase / IMP cyclohydrolase: purH.

Heme biosynthesis, plants and bacteria, glutamate => heme (module M00121, complete in this genome)
1) L-Glutamate <=> L-Glutamyl-tRNA(Glu). tRNA(Glu) + L-Glutamate + ATP <=> L-Glutamyl-tRNA(Glu) + Diphosphate + AMP (R05578, EC 6.1.1.17). Catalysed by glutamyl-tRNA synthetase: EQU24_05630.
2) L-Glutamyl-tRNA(Glu) <=> (S)-4-Amino-5-oxopentanoate. L-Glutamyl-tRNA(Glu) + NADPH + H+ <=> (S)-4-Amino-5-oxopentanoate + tRNA(Glu) + NADP+ (R04109, EC 1.2.1.70). Catalysed by glutamyl-tRNA reductase: EQU24_03750.
3) (S)-4-Amino-5-oxopentanoate <=> 5-Aminolevulinate. 5-Aminolevulinate <=> (S)-4-Amino-5-oxopentanoate (R02272, EC 5.4.3.8). Catalysed by glutamate-1-semialdehyde 2,1-aminomutase: hemL (EQU24_18925).
4) 5-Aminolevulinate <=> Porphobilinogen. 2 5-Aminolevulinate <=> Porphobilinogen + 2 H2O (R00036, EC 4.2.1.24). Catalysed by porphobilinogen synthase: hemB (EQU24_18230).
5) Porphobilinogen <=> Hydroxymethylbilane. 4 Porphobilinogen + H2O <=> Hydroxymethylbilane + 4 Ammonia (R00084, EC 2.5.1.61). Catalysed by hydroxymethylbilane synthase: EQU24_15260.
6) Hydroxymethylbilane <=> Uroporphyrinogen III. Hydroxymethylbilane <=> Uroporphyrinogen III + H2O (R03165, EC 4.2.1.75). Catalysed by uroporphyrinogen-III synthase: EQU24_15255.
7) Uroporphyrinogen III <=> Coproporphyrinogen III. Uroporphyrinogen III <=> Coproporphyrinogen III + 4 CO2 (R03197, EC 4.1.1.37). Catalysed by uroporphyrinogen decarboxylase: EQU24_04515.
8) Coproporphyrinogen III <=> Protoporphyrinogen IX. Coproporphyrinogen III + Oxygen <=> Protoporphyrinogen IX + 2 CO2 + 2 H2O (R03220, EC 1.3.3.3). Catalysed by coproporphyrinogen III oxidase: EQU24_18800. Alternatively: Coproporphyrinogen III + 2 S-Adenosyl-L-methionine <=> Protoporphyrinogen IX + 2 CO2 + 2 L-Methionine + 2 5'-Deoxyadenosine (R06895, EC 1.3.98.3). Catalysed by oxygen-independent coproporphyrinogen III oxidase: hemN (EQU24_14410).
9) Protoporphyrinogen IX <=> Protoporphyrin. Protoporphyrinogen IX + 3 Acceptor <=> Protoporphyrin + 3 Reduced acceptor (R12605, EC 1.3.99.-). Catalysed by protoporphyrinogen IX oxidase: EQU24_08245, hemJ (EQU24_16665).
10) Protoporphyrin <=> Heme. Protoporphyrin + Fe2+ <=> Heme + 2 H+ (R00310, EC 4.98.1.1). Catalysed by protoporphyrin/coproporphyrin ferrochelatase: EQU24_02050.

Histidine biosynthesis, PRPP => histidine (module M00026, complete in this genome)
1) 5-Phospho-alpha-D-ribose 1-diphosphate <=> 1-(5-Phospho-D-ribosyl)-ATP. 1-(5-Phospho-D-ribosyl)-ATP + Diphosphate <=> ATP + 5-Phospho-alpha-D-ribose 1-diphosphate (R01071, EC 2.4.2.17). Catalysed by ATP phosphoribosyltransferase: EQU24_03130; ATP phosphoribosyltransferase regulatory subunit: EQU24_15180.
2) 1-(5-Phospho-D-ribosyl)-ATP <=> Phosphoribosyl-AMP. 1-(5-Phospho-D-ribosyl)-ATP + H2O <=> Phosphoribosyl-AMP + Diphosphate (R04035, EC 3.6.1.31). Catalysed by phosphoribosyl-ATP pyrophosphohydrolase: EQU24_00450.
3) Phosphoribosyl-AMP <=> 5-(5-Phospho-D-ribosylaminoformimino)-1-(5-phosphoribosyl)-imidazole-4-carboxamide. Phosphoribosyl-AMP + H2O <=> 5-(5-Phospho-D-ribosylaminoformimino)-1-(5-phosphoribosyl)-imidazole-4-carboxamide (R04037, EC 3.5.4.19). Catalysed by phosphoribosyl-AMP cyclohydrolase: hisI (EQU24_00445), hisI (EQU24_16935).
4) 5-(5-Phospho-D-ribosylaminoformimino)-1-(5-phosphoribosyl)-imidazole-4-carboxamide <=> N-(5'-Phospho-D-1'-ribulosylformimino)-5-amino-1-(5''-phospho-D-ribosyl)-4-imidazolecarboxamide (R04640, EC 5.3.1.16). Catalysed by phosphoribosylformimino-5-aminoimidazole carboxamide ribotide isomerase: hisA (EQU24_00435), EQU24_09100.
5) N-(5'-Phospho-D-1'-ribulosylformimino)-5-amino-1-(5''-phospho-D-ribosyl)-4-imidazolecarboxamide <=> D-erythro-1-(Imidazol-4-yl)glycerol 3-phosphate. N-(5'-Phospho-D-1'-ribulosylformimino)-5-amino-1-(5''-phospho-D-ribosyl)-4-imidazolecarboxamide + L-Glutamine <=> D-erythro-1-(Imidazol-4-yl)glycerol 3-phosphate + 1-(5'-Phosphoribosyl)-5-amino-4-imidazolecarboxamide + L-Glutamate (R04558, EC 4.3.2.10). Catalysed by imidazole glycerol-phosphate synthase subunit HisF: hisF (EQU24_00440); imidazole glycerol-phosphate synthase subunit HisH: hisH (EQU24_00430).
6) D-erythro-1-(Imidazol-4-yl)glycerol 3-phosphate <=> 3-(Imidazol-4-yl)-2-oxopropyl phosphate. D-erythro-1-(Imidazol-4-yl)glycerol 3-phosphate <=> 3-(Imidazol-4-yl)-2-oxopropyl phosphate + H2O (R03457, EC 4.2.1.19). Catalysed by imidazoleglycerol-phosphate dehydratase: hisB (EQU24_00425).
7) 3-(Imidazol-4-yl)-2-oxopropyl phosphate <=> L-Histidinol phosphate. L-Histidinol phosphate + 2-Oxoglutarate <=> 3-(Imidazol-4-yl)-2-oxopropyl phosphate + L-Glutamate (R03243, EC 2.6.1.9). Catalysed by histidinol-phosphate aminotransferase: EQU24_03120, EQU24_14385.
8) L-Histidinol phosphate <=> L-Histidinol. L-Histidinol phosphate + H2O <=> L-Histidinol + Orthophosphate (R03013, EC 3.1.3.15). Catalysed by histidinol-phosphatase: EQU24_09410.
9) L-Histidinol <=> L-Histidinal. L-Histidinol + NAD+ <=> L-Histidinal + NADH + H+ (R03012, EC 1.1.1.23). Catalysed by histidinol dehydrogenase: hisD (EQU24_03125).
